One subsystem of NAW_salarecon (opencobra/COBRA.tutorials), a genome-scale metabolic model of an organism or community that the file does not name: 3 reactions and 6 genes.
The model file names no subsystems; reactions are grouped by the subsystem or pathway that their identifiers have in BiGG, VMH, KEGG or MetaCyc, so a group may be only a fragment of its pathway.

- Tetrahydrobiopterin-4a-carbinolamine => H2O + 6,7-Dihydrobiopterin in the cytosol. Tetrahydrobiopterin-4a-carbinolamine dehydratase, encoded by G_100196830 or G_100286615 or G_106576922. MetaNetX MNXR104802, MNXR84321.
- H+ + NADH + 6,7-Dihydrobiopterin => NAD+ + Tetrahydrobiopterin in the cytosol. 6,7-dihydropteridine reductase (EC 1.5.1.34), encoded by G_100196358 or G_106604536 or G_106611553. Rhea 32251, 32252; KEGG R01793; MetaNetX MNXR138238, MNXR82288.
- 5-Methyltetrahydrofolate + 6,7-Dihydrobiopterin => H+ + Tetrahydrobiopterin + 5,10-Methylenetetrahydrofolate in the cytosol. 6,7-dihydropteridine reduction, no gene assigned. MetaNetX MNXR138239, MNXR82289.

Genes: G_100196358, G_106604536, G_106611553, G_100196830, G_100286615, G_106576922

Subsystem: Tetrahydrobiopterin